Transport in an organism or community that the file does not name
Subsystem of SRR9206489.asm1 (Gibbons-Lab/2021_microbiome_course_data), a genome-scale metabolic model of an organism or community that the file does not name. It holds 138 reactions and 91 genes.
The model file names no subsystems; reactions are grouped by the subsystem or pathway that their identifiers have in BiGG, VMH, KEGG or MetaCyc, so a group may be only a fragment of its pathway.

1. 2 Phosphoglycolate transport inout via proton symport
   2-Phosphoglycolate [extracellular space] + H+ [extracellular space] <=> 2-Phosphoglycolate [cytosol] + H+ [cytosol]
   MetaNetX MNXR94822

2. 3  AMP transport inout via proton symport
   3 AMP [extracellular space] + H+ [extracellular space] => 3 AMP [cytosol] + H+ [cytosol]
   MetaNetX MNXR94856

3. 3  CMP transport in via proton symport
   3 CMP [extracellular space] + H+ [extracellular space] => 3 CMP [cytosol] + H+ [cytosol]
   MetaNetX MNXR94860

4. 3 methylbutanoic acid transport H symport
   3 methylbutanoic acid [cytosol] + H+ [cytosol] <=> 3 methylbutanoic acid [extracellular space] + H+ [extracellular space]

5. 3  UMP transport in via proton symport
   3 UMP [extracellular space] + H+ [extracellular space] => 3 UMP [cytosol] + H+ [cytosol]
   MetaNetX MNXR94982

6. MNXR68734
   4-Hydroxy-benzyl alcohol [extracellular space] <=> 4-Hydroxy-benzyl alcohol [cytosol]

7. Trans-4-Hydroxy-L-proline transport (transport mechanism unknown - evidence from biolog data)
   Trans 4 Hydroxy L proline [extracellular space] <=> Trans 4 Hydroxy L proline [cytosol]

8. 5 Methylthio D ribose transport inout via proton symport
   5-Methylthio-D-ribose [extracellular space] + H+ [extracellular space] => 5-Methylthio-D-ribose [cytosol] + H+ [cytosol]
   MetaNetX MNXR95090

9. L-alanine transport via ABC system
   L-Alanine [extracellular space] + ATP [cytosol] + H2O [cytosol] => ADP [cytosol] + L-Alanine [cytosol] + H+ [cytosol] + Phosphate [cytosol]
   Genes: k141_22_14 or k141_47_6 or k141_54_138 or k141_67_61
   MetaNetX MNXR95703

10. L-arabinose transport via proton symport
   L-Arabinose [extracellular space] + H+ [extracellular space] => L-Arabinose [cytosol] + H+ [cytosol]
   Genes: k141_86_66
   MetaNetX MNXR95936

11. L asparagine reversible transport via proton symport
   L-Asparagine [extracellular space] + H+ [extracellular space] => L-Asparagine [cytosol] + H+ [cytosol]
   Genes: k141_76_7
   MetaNetX MNXR96066

12. Arsenite transport via diffusion (extracellular to cytoplasm)
   Arsenite [cytosol] <=> Arsenite [extracellular space]

13. L-aspartate transport via ABC system, EC 3.6.3.21
   L-Aspartate [extracellular space] + ATP [cytosol] + H2O [cytosol] => ADP [cytosol] + L-Aspartate [cytosol] + H+ [cytosol] + Phosphate [cytosol]
   Genes: k141_22_14 or k141_47_8 or k141_54_138 or k141_67_61 or k141_95_8
   Rhea 29039, 29040; MetaNetX MNXR96103

14. L aspartate reversible transport via proton symport
   L-Aspartate [extracellular space] + H+ [extracellular space] => L-Aspartate [cytosol] + H+ [cytosol]
   Genes: k141_76_7
   MetaNetX MNXR96106

15. Biotin ABC transporter
   ATP [cytosol] + Biotin [extracellular space] + H2O [cytosol] => ADP [cytosol] + Biotin [cytosol] + H+ [cytosol] + Phosphate [cytosol]
   Genes: k141_10_21

16. Calcium efflux  via ABC system, EC 3.6.3.8
   ATP [cytosol] + Calcium [cytosol] + H2O [cytosol] => ADP [cytosol] + Calcium [extracellular space] + H+ [cytosol] + Phosphate [cytosol]
   Genes: k141_26_26
   Rhea 18105, 18106; MetaNetX MNXR96435

17. Cytochrome c peroxidase
   2 Ferrocytochrome c C42H53FeN8O6S2 [cytosol] + Hydrogen peroxide [periplasm] => 2 Ferricytochrome c C42H52FeN8O6S2 [cytosol] + 2 H2O [periplasm]
   Genes: k141_15_50

18. Cadmium transport out via ABC system, EC 3.6.3.3, 3.6.3.46
   ATP [cytosol] + Cadmium [cytosol] + H2O [cytosol] => ADP [cytosol] + Cadmium [extracellular space] + H+ [cytosol] + Phosphate [cytosol]
   Genes: k141_59_3
   Rhea 12132, 12133; MetaNetX MNXR96495

19. Choline transport via ABC system
   ATP [cytosol] + Choline [extracellular space] + H2O [cytosol] => ADP [cytosol] + Choline [cytosol] + H+ [cytosol] + Phosphate [cytosol]
   Genes: k141_19_7 or (k141_19_7 and k141_57_135)
   Rhea 38715, 38716; MetaNetX MNXR96691

20. Choline sulfate transport in via ABC system
   ATP [cytosol] + Choline sulfate [extracellular space] + H2O [cytosol] => ADP [cytosol] + Choline sulfate [cytosol] + H+ [cytosol] + Phosphate [cytosol]
   Genes: k141_19_7
   MetaNetX MNXR96706

21. MNXR1163
   ATP [cytosol] + Chsterol c [extracellular space] + H2O [cytosol] => ADP [cytosol] + Chsterol c [cytosol] + H+ [cytosol] + Phosphate [cytosol]
   Genes: k141_47_7

22. COAt
   CoA [extracellular space] <=> CoA [cytosol]
   MetaNetX MNXR96815

23. L-carnitine transport via ABC system
   ATP [cytosol] + L-Carnitine [extracellular space] + H2O [cytosol] => ADP [cytosol] + L-Carnitine [cytosol] + H+ [cytosol] + Phosphate [cytosol]
   Genes: k141_19_7
   Rhea 38719, 38720; MetaNetX MNXR96905

24. L-cysteine transport via ABC system, EC 3.6.3.21
   ATP [cytosol] + L-Cysteine [extracellular space] + H2O [cytosol] => ADP [cytosol] + L-Cysteine [cytosol] + H+ [cytosol] + Phosphate [cytosol]
   Genes: k141_22_14 or k141_54_138 or k141_67_61
   Rhea 29783, 29784; MetaNetX MNXR97025

25. Major Facilitator(MFS) TCDB:2.A.1.14.6
   Chloride [extracellular space] <=> Chloride [cytosol]
   Genes: k141_47_109
   Rhea 29823, 29824; MetaNetX MNXR96797

26. D-alanine transport via proton symport
   D-Alanine [extracellular space] + H+ [extracellular space] => D-Alanine [cytosol] + H+ [cytosol]
   Genes: k141_7_29
   Rhea 28903, 28904; MetaNetX MNXR97135

27. Dodecanoate transport via proton symport
   Dodecanoate (n-C12:0) [periplasm] + H+ [periplasm] => Dodecanoate (n-C12:0) [cytosol] + H+ [cytosol]
   MetaNetX MNXR97210

28. 5-Deoxy-D-ribose transport by diffusion
   5'-deoxyribose [cytosol] => 5'-deoxyribose [extracellular space]

29. D-serine transport via proton symport
   H+ [extracellular space] + D-Serine [extracellular space] => H+ [cytosol] + D-Serine [cytosol]
   Genes: k141_7_29
   MetaNetX MNXR97798

30. 1-deoxy-d-xyluose transport
   1-deoxy-D-xylulose [extracellular space] <=> 1-deoxy-D-xylulose [periplasm]
   Rhea 28446, 28447; MetaNetX MNXR97833

31. Iron (II) transport via ABC system
   ATP [cytosol] + Fe2+ [extracellular space] + H2O [cytosol] => ADP [cytosol] + Fe2+ [cytosol] + H+ [cytosol] + Phosphate [cytosol]
   Genes: k141_103_264 or k141_103_265 or k141_29_2 or k141_98_10 or (k141_103_265 and k141_92_8)
   MetaNetX MNXR99504

32. Iron (III) transport via ABC system, EC 3.6.3.30
   ATP [cytosol] + Iron (Fe3+) [extracellular space] + H2O [cytosol] => ADP [cytosol] + Iron (Fe3+) [cytosol] + H+ [cytosol] + Phosphate [cytosol]
   Genes: k141_103_264 or k141_103_265 or k141_10_6 or k141_30_20 or k141_92_9 or (k141_103_264 and k141_103_265) or (k141_103_264 and k141_30_20) or (k141_103_264 and k141_92_9)
   Rhea 12332, 12333; MetaNetX MNXR99525

33. Iron  III  dicitrate transport via ABC system
   ATP [cytosol] + 2 Citrate [extracellular space] + Iron (Fe3+) [extracellular space] + H2O [cytosol] => ADP [cytosol] + 2 Citrate [cytosol] + Iron (Fe3+) [cytosol] + H+ [cytosol] + Phosphate [cytosol]
   Genes: k141_103_265 or k141_14_18 or k141_30_20 or k141_57_90 or (k141_103_265 and k141_92_8) or (k141_30_20 and k141_92_8)
   MetaNetX MNXR99538

34. D-fructose transport in via proton symport (periplasm)
   D-Fructose [periplasm] + H+ [periplasm] => D-Fructose [cytosol] + H+ [cytosol]
   Genes: k141_54_436
   MetaNetX MNXR99664

35. D-galactonate transport via proton symport, reversible
   D-Galactonate [extracellular space] + H+ [extracellular space] => D-Galactonate [cytosol] + H+ [cytosol]
   Genes: k141_72_155
   Rhea 29835, 29836; MetaNetX MNXR99960

36. Galactarate transport in via proton symport
   D Galactarate [extracellular space] + H+ [extracellular space] => D Galactarate [cytosol] + H+ [cytosol]
   MetaNetX MNXR99962

37. Galactitol transport via PEP:Pyr PTS
   Galactitol [extracellular space] + Phosphoenolpyruvate [cytosol] => Galactitol 1-phosphate [cytosol] + Pyruvate [cytosol]
   Genes: k141_123_54
   MetaNetX MNXR100018

38. Galactose transport via PTS
   D-Galactose [extracellular space] + Phosphoenolpyruvate [cytosol] <=> D-Galactose 6-phosphate [cytosol] + Pyruvate [cytosol]

39. D-galacturonate transport via proton symport, reversible
   D-Galacturonate [extracellular space] + H+ [extracellular space] => D-Galacturonate [cytosol] + H+ [cytosol]
   Genes: k141_123_51
   MetaNetX MNXR100020

40. D galactose transport in via proton symport
   D-Galactose [extracellular space] + H+ [extracellular space] => D-Galactose [cytosol] + H+ [cytosol]
   Genes: k141_67_83 or k141_67_94 or k141_86_66
   Rhea 29019, 29020; MetaNetX MNXR100026

41. D gluconate transport via proton symport
   D Gluconate [extracellular space] + H+ [extracellular space] => D Gluconate [cytosol] + H+ [cytosol]
   Rhea 28831, 28832; MetaNetX MNXR100209

42. D-glucuronate transport via proton symport, reversible
   D-Glucuronate [extracellular space] + H+ [extracellular space] => D-Glucuronate [cytosol] + H+ [cytosol]
   Genes: k141_123_51
   Rhea 28955, 28956; MetaNetX MNXR100234

43. L-glutamine transport via ABC system, EC 3.6.3.21
   ATP [cytosol] + L-Glutamine [extracellular space] + H2O [cytosol] => ADP [cytosol] + L-Glutamine [cytosol] + H+ [cytosol] + Phosphate [cytosol]
   Genes: k141_22_14 or k141_53_113 or k141_54_138 or k141_57_43 or k141_67_61 or k141_95_8
   Rhea 29895, 29896; MetaNetX MNXR100258

44. Glucan transport via ATP transporter
   ATP [cytosol] + Beta-1,3/1,4-glucan (Barley, n=6, Glc beta1->3,4 Glc) [extracellular space] + H2O [cytosol] => ADP [cytosol] + Beta-1,3/1,4-glucan (Barley, n=6, Glc beta1->3,4 Glc) [cytosol] + H+ [cytosol] + Phosphate [cytosol]
   MetaNetX MNXR100279

45. Glucan transport via ATP transporter
   ATP [cytosol] + Beta-1,3/1,4-glucan (Barley, n=4, Glc beta1->3,4 Glc) [extracellular space] + H2O [cytosol] => ADP [cytosol] + Beta-1,3/1,4-glucan (Barley, n=4, Glc beta1->3,4 Glc) [cytosol] + H+ [cytosol] + Phosphate [cytosol]
   MetaNetX MNXR100280

46. L-glutamate transport via ABC system, EC 3.6.3.21
   ATP [cytosol] + L-Glutamate [extracellular space] + H2O [cytosol] => ADP [cytosol] + L-Glutamate [cytosol] + H+ [cytosol] + Phosphate [cytosol]
   Genes: k141_22_14 or k141_47_8 or k141_53_113 or k141_54_138 or k141_67_61 or k141_95_8
   Rhea 29035, 29036; MetaNetX MNXR100299

47. Glycine betaine transport via ABC system
   ATP [cytosol] + Glycine betaine [extracellular space] + H2O [cytosol] => ADP [cytosol] + Glycine betaine [cytosol] + H+ [cytosol] + Phosphate [cytosol]
   Genes: k141_19_7 or (k141_19_6 and k141_19_7) or (k141_19_7 and k141_57_135) or (k141_19_5 and k141_19_6 and k141_19_7)
   Rhea 32783, 32784; MetaNetX MNXR100314

48. Glycerol-3-phosphate : phosphate antiporter
   Glycerol 3-phosphate [extracellular space] + Phosphate [cytosol] => Glycerol 3-phosphate [cytosol] + Phosphate [extracellular space]
   Genes: k141_72_155
   Rhea 29015, 29016; MetaNetX MNXR100321

49. Glycine transport via ABC system
   ATP [cytosol] + Glycine [periplasm] + H2O [cytosol] => ADP [cytosol] + Glycine [cytosol] + H+ [cytosol] + Phosphate [cytosol]
   Genes: k141_74_33 or k141_95_8
   MetaNetX MNXR100367

50. Glutathione transport
   ATP [cytosol] + Reduced glutathione [extracellular space] + H2O [cytosol] => ADP [cytosol] + Reduced glutathione [cytosol] + H+ [cytosol] + Phosphate [cytosol]
   Genes: k141_67_61 or k141_95_8

51. H2s transport (diffusion)
   Hydrogen sulfide [cytosol] <=> Hydrogen sulfide [extracellular space]
   Genes: none (spontaneous)
   MetaNetX MNXR100494

52. Bicarbonate transport via ABC
   ATP [cytosol] + H2O [cytosol] + Bicarbonate [extracellular space] => ADP [cytosol] + H+ [cytosol] + Bicarbonate [cytosol] + Phosphate [cytosol]
   Genes: k141_57_30
   MetaNetX MNXR96227

53. Heme transport via ABC system, EC 3.6.3.41
   ATP [cytosol] + H2O [cytosol] + Protoheme [extracellular space] => ADP [cytosol] + H+ [cytosol] + Protoheme [cytosol] + Phosphate [cytosol]
   Genes: k141_92_8
   Rhea 19261, 19262; MetaNetX MNXR100597

54. THIA Transport
   3-[(3aS,4S,5R,7aS)-5-hydroxy-7a-methyl-1-oxo-octahydro-1H-indene-4-carboxylate [extracellular space] <=> 3-[(3aS,4S,5R,7aS)-5-hydroxy-7a-methyl-1-oxo-octahydro-1H-indene-4-carboxylate [cytosol]

55. L-histidine transport via ABC system, EC 3.6.3.21
   ATP [cytosol] + H2O [cytosol] + L-Histidine [extracellular space] => ADP [cytosol] + H+ [cytosol] + L-Histidine [cytosol] + Phosphate [cytosol]
   Genes: k141_22_14 or k141_47_8 or k141_54_138 or k141_67_61
   Rhea 29891, 29892; MetaNetX MNXR100644

56. Hydroxymethl pyrimidine phosphate ABC transport
   4-Amino-5-hydroxymethyl-2-methylpyrimidine [extracellular space] + ATP [cytosol] + H2O [cytosol] => 4-Amino-5-hydroxymethyl-2-methylpyrimidine [cytosol] + ADP [cytosol] + H+ [cytosol] + Phosphate [cytosol]
   Genes: k141_112_7

57. Na+/succinate symporter
   Sodium [extracellular space] + Succinate [extracellular space] => Sodium [cytosol] + Succinate [cytosol]
   Genes: k141_50_3

58. Ydroxyphenylacetate transport in via proton symporter
   4-Hydroxyphenylacetate [extracellular space] + H+ [extracellular space] => 4-Hydroxyphenylacetate [cytosol] + H+ [cytosol]
   MetaNetX MNXR95020

59. L-isoleucine transport via ABC system
   ATP [cytosol] + H2O [cytosol] + L-Isoleucine [extracellular space] => ADP [cytosol] + H+ [cytosol] + L-Isoleucine [cytosol] + Phosphate [cytosol]
   Genes: k141_22_14 or k141_47_6 or k141_54_138 or k141_67_61
   Rhea 29819, 29820; MetaNetX MNXR100821

60. Inositol transport in via ABC transport
   ATP [cytosol] + H2O [cytosol] + Myo-Inositol [extracellular space] => ADP [cytosol] + H+ [cytosol] + Myo-Inositol [cytosol] + Phosphate [cytosol]
   Genes: k141_54_90
   MetaNetX MNXR100846

61. Inositol transport in via proton symport
   H+ [extracellular space] + Myo-Inositol [extracellular space] => H+ [cytosol] + Myo-Inositol [cytosol]
   Genes: k141_67_94 or k141_75_38 or k141_86_66
   MetaNetX MNXR100841

62. Cysteate transport via ABC system
   L-Cysteate [extracellular space] + ATP [cytosol] + H2O [cytosol] => L-Cysteate [cytosol] + ADP [cytosol] + H+ [cytosol] + Phosphate [cytosol]
   Genes: k141_74_86
   MetaNetX MNXR101033

63. L-leucine transport via ABC system
   ATP [cytosol] + H2O [cytosol] + L-Leucine [extracellular space] => ADP [cytosol] + H+ [cytosol] + L-Leucine [cytosol] + Phosphate [cytosol]
   Genes: k141_22_14 or k141_47_6 or k141_54_138 or k141_67_61
   Rhea 29807, 29808; MetaNetX MNXR101054

64. Lipoate transport via proton symport
   H+ [extracellular space] + Lipoate [extracellular space] => H+ [cytosol] + Lipoate [cytosol]
   Genes: k141_22_28

65. Laminoribiose transport via ABC-transporter
   ATP [cytosol] + H2O [cytosol] + Laminaribiose [extracellular space] => ADP [cytosol] + H+ [cytosol] + Laminaribiose [cytosol] + Phosphate [cytosol]
   MetaNetX MNXR101099

66. D-Malate transport (transport mechanism unknown - evidence from biolog data)
   D-Malate [extracellular space] <=> D-Malate [cytosol]

67. L malate reversible transport via proton symport
   H+ [extracellular space] + L-Malate [extracellular space] => H+ [cytosol] + L-Malate [cytosol]
   Genes: k141_76_7
   MetaNetX MNXR101372

68. Namalate symporter
   L-Malate [extracellular space] + Sodium [extracellular space] => L-Malate [cytosol] + Sodium [cytosol]
   Genes: k141_50_3
   MetaNetX MNXR101368

69. Mannotetraose transport via ABC transporter
   ATP [cytosol] + H2O [cytosol] + Mannotetraose [extracellular space] => ADP [cytosol] + H+ [cytosol] + Mannotetraose [cytosol] + Phosphate [cytosol]
   MetaNetX MNXR101399

70. L methionine R oxide transport via ABC system
   ATP [cytosol] + H2O [cytosol] + L methionine R oxide [extracellular space] => ADP [cytosol] + H+ [cytosol] + L methionine R oxide [cytosol] + Phosphate [cytosol]
   Genes: k141_121_11 or k141_19_7
   MetaNetX MNXR101487

71. L methionine S oxide transport via ABC system
   ATP [cytosol] + H2O [cytosol] + L Methionine S oxide [extracellular space] => ADP [cytosol] + H+ [cytosol] + L Methionine S oxide [cytosol] + Phosphate [cytosol]
   Genes: k141_121_11 or k141_19_7
   MetaNetX MNXR101482

72. L-methionine transport via ABC system
   ATP [cytosol] + H2O [cytosol] + L-Methionine [extracellular space] => ADP [cytosol] + H+ [cytosol] + L-Methionine [cytosol] + Phosphate [cytosol]
   Genes: k141_100_24 or k141_121_11 or k141_19_7 or k141_22_14 or k141_54_138 or k141_57_135 or k141_67_61
   Rhea 29779, 29780; MetaNetX MNXR101489

73. Na+/fumarate symporter
   Fumarate [extracellular space] + Sodium [extracellular space] => Fumarate [cytosol] + Sodium [cytosol]
   Genes: k141_50_3

74. Methanesulfonate transport via ABC system
   ATP [cytosol] + H2O [cytosol] + Methanesulfonate [extracellular space] => ADP [cytosol] + H+ [cytosol] + Methanesulfonate [cytosol] + Phosphate [cytosol]
   Genes: k141_74_86
   MetaNetX MNXR101741

75. NADH: quinone oxidoreductas, NQR-type
   4 H+ [cytosol] + Sodium [cytosol] + NADH [cytosol] + Ubiquinone-8 [cytosol] => 3 H+ [periplasm] + Sodium [periplasm] + NAD+ [cytosol] + Ubiquinol-8 [cytosol]
   Genes: k141_74_117 and k141_74_119 and k141_74_120 and k141_74_121
   MetaNetX MNXR101878

76. Potassium/sodium symport system (periplasm)
   Potassium [periplasm] + Sodium [periplasm] => Potassium [cytosol] + Sodium [cytosol]
   Genes: k141_105_3

77. Potassium transport via uniport (facilitated diffusion)
   Potassium [extracellular space] <=> Potassium [cytosol]
   Genes: k141_7_40
   Rhea 29463, 29464; MetaNetX MNXR100950

78. NAKtr
   Potassium [cytosol] + Sodium [extracellular space] => Potassium [extracellular space] + Sodium [cytosol]
   Genes: k141_37_7
   MetaNetX MNXR101907

79. Potassium ABC transporter, EC 3.6.3.10, 3.6.3.12
   ATP [cytosol] + H2O [cytosol] + Potassium [extracellular space] => ADP [cytosol] + H+ [cytosol] + Potassium [cytosol] + Phosphate [cytosol]
   Genes: k141_60_1 or k141_60_2 or k141_75_18 or (k141_60_1 and k141_60_2) or (k141_60_1 and k141_60_2 and k141_60_3)
   Rhea 16777, 16778; MetaNetX MNXR100657

80. Sodium proton antiporter (H:NA is 2)
   2 H+ [extracellular space] + Sodium [cytosol] => 2 H+ [cytosol] + Sodium [extracellular space]
   Genes: k141_123_6 or k141_70_21 or (k141_70_21 and k141_72_107)
   Rhea 29251, 29252; MetaNetX MNXR101915

81. Ammonia ireversible transport (periplasm)
   H+ [periplasm] + Ammonium [periplasm] => H+ [cytosol] + Ammonium [cytosol]
   Genes: k141_50_8
   MetaNetX MNXR101953

82. OXAt_1
   Oxalate [extracellular space] <=> Oxalate [cytosol]

83. PIMEtr
   Pimelate [extracellular space] => Pimelate [cytosol]
   MetaNetX MNXR102846

84. Phosphate transport via ABC system, EC 3.6.3.27
   ATP [cytosol] + H2O [cytosol] + Phosphate [extracellular space] => ADP [cytosol] + H+ [cytosol] + 2 Phosphate [cytosol]
   Genes: k141_105_34 or k141_24_15 or k141_24_16 or k141_24_17 or k141_24_18 or (k141_24_15 and k141_24_16) or (k141_24_15 and k141_24_17) or (k141_24_15 and k141_24_16 and k141_24_17) or (k141_24_15 and k141_24_16 and k141_24_18) or (k141_24_15 and k141_24_17 and k141_24_18) or (k141_24_15 and k141_24_16 and k141_24_17 and k141_24_18)
   Rhea 24440, 24441; MetaNetX MNXR102870

85. Phosphate transport in/out via three Na+ symporter
   3 Sodium [extracellular space] + Phosphate [extracellular space] => 3 Sodium [cytosol] + Phosphate [cytosol]
   Genes: k141_26_13
   MetaNetX MNXR102874

86. Inorganic diphosphatase (sodium translocation)
   H2O [cytosol] + Sodium [cytosol] + Diphosphate [cytosol] => H+ [cytosol] + Sodium [extracellular space] + 2 Phosphate [cytosol]
   Genes: k141_121_6
   MetaNetX MNXR103072

87. Diphosphate transport in via ABC system
   ATP [cytosol] + H2O [cytosol] + Diphosphate [extracellular space] => ADP [cytosol] + H+ [cytosol] + Phosphate [cytosol] + Diphosphate [cytosol]
   Genes: k141_24_15 and k141_24_17 and k141_24_18
   MetaNetX MNXR103111

88. Diphosphate transporter,
   H+ [extracellular space] + Diphosphate [extracellular space] => H+ [cytosol] + Diphosphate [cytosol]
   Genes: k141_105_34

89. L-proline transport via ABC system
   ATP [cytosol] + H2O [cytosol] + L-Proline [extracellular space] => ADP [cytosol] + H+ [cytosol] + Phosphate [cytosol] + L-Proline [cytosol]
   Genes: k141_22_14 or k141_54_138 or k141_67_61 or (k141_19_6 and k141_19_7) or (k141_19_5 and k141_19_6 and k141_19_7)
   Rhea 29815, 29816; MetaNetX MNXR103210

90. Putrescine transport via ABC system, EC 3.6.3.31
   ATP [cytosol] + H2O [cytosol] + Putrescine [extracellular space] => ADP [cytosol] + H+ [cytosol] + Phosphate [cytosol] + Putrescine [cytosol]
   Genes: k141_10_6 or (k141_10_4 and k141_10_6) or (k141_10_5 and k141_10_6) or (k141_10_3 and k141_10_4 and k141_10_6) or (k141_10_3 and k141_10_4 and k141_10_5 and k141_10_6)
   Rhea 29995, 29996; MetaNetX MNXR103338

91. Agmatine/putrescine antiporter (periplasm)
   Agmatine [periplasm] + Putrescine [cytosol] <=> Agmatine [cytosol] + Putrescine [periplasm]
   MetaNetX MNXR95553

92. Raffinose transport in via proton symport
   H+ [extracellular space] + Raffinose [extracellular space] => H+ [cytosol] + Raffinose [cytosol]
   MetaNetX MNXR103416

93. Riboflavin transport in via proton symport
   H+ [extracellular space] + Riboflavin C17H20N4O6 [extracellular space] => H+ [cytosol] + Riboflavin C17H20N4O6 [cytosol]
   Genes: k141_10_21
   MetaNetX MNXR104030

94. SALCt
   Salicylate [extracellular space] <=> Salicylate [cytosol]

95. L-serine transport via ABC system (periplasm)
   ATP [cytosol] + H2O [cytosol] + L-Serine [periplasm] => ADP [cytosol] + H+ [cytosol] + Phosphate [cytosol] + L-Serine [cytosol]
   Genes: k141_74_33
   MetaNetX MNXR104351

96. Siderophore Mediated Iron Acquisition: Staphyloferrin A transport via ABC
   ATP [cytosol] + H2O [cytosol] + Iron bound extracellular staphyloferrin B [extracellular space] => ADP [cytosol] + Fe2+ [cytosol] + H+ [cytosol] + Phosphate [cytosol] + Staphyloferrin B [cytosol]
   Genes: k141_103_265

97. STFRNBt
   Staphyloferrin B [cytosol] => Staphyloferrin B [extracellular space]

98. Siderophore Mediated Iron Acquisition: Staphyloferrin B transport via ABC
   ATP [cytosol] + H2O [cytosol] + Iron bound extracellular staphyloferrin A [extracellular space] => ADP [cytosol] + Fe2+ [cytosol] + H+ [cytosol] + Phosphate [cytosol] + Staphyloferrin A [cytosol]
   Genes: k141_103_265 and k141_92_8

99. Siderophore Mediated Iron Acquisition: Staphyloferrin A export
   ATP [cytosol] + H2O [cytosol] + Staphyloferrin A [cytosol] => ADP [cytosol] + H+ [cytosol] + Phosphate [cytosol] + Staphyloferrin A [extracellular space]
   Genes: k141_103_265

100. Sulfate transport in via proton symport
   H+ [extracellular space] + Sulfate [extracellular space] => H+ [cytosol] + Sulfate [cytosol]
   Genes: k141_93_67
   Rhea 28574, 28575; MetaNetX MNXR104466

101. Spermidine transport via ABC system, EC 3.6.3.31
   ATP [cytosol] + H2O [cytosol] + Spermidine [extracellular space] => ADP [cytosol] + H+ [cytosol] + Phosphate [cytosol] + Spermidine [cytosol]
   Genes: k141_10_4 or k141_10_6 or (k141_10_4 and k141_10_6) or (k141_10_5 and k141_10_6) or (k141_10_3 and k141_10_4 and k141_10_6) or (k141_10_3 and k141_10_4 and k141_10_5 and k141_10_6)
   Rhea 29999, 30000; MetaNetX MNXR104494

102. Sulfate transport via ABC system, EC 3.6.3.25
   ATP [cytosol] + H2O [cytosol] + Sulfate [extracellular space] => ADP [cytosol] + H+ [cytosol] + Phosphate [cytosol] + Sulfate [cytosol]
   Genes: k141_47_8 or k141_93_67
   Rhea 10192, 10193; MetaNetX MNXR104655

103. Sulfur diffusion
   Sulfur [extracellular space] <=> Sulfur [cytosol]
   Genes: none (spontaneous)
   MetaNetX MNXR138845

104. D-tartrate transport (transport mechanism unknown - evidence from biolog data)
   D-tartrate [extracellular space] <=> D-tartrate [cytosol]

105. Taurine transport via ABC system, EC 3.6.3.36
   ATP [cytosol] + H2O [cytosol] + Taurine [extracellular space] => ADP [cytosol] + H+ [cytosol] + Phosphate [cytosol] + Taurine [cytosol]
   Genes: k141_100_32 or k141_74_86
   Rhea 14613, 14614; MetaNetX MNXR104732

106. Thiamine transport via ABC system
   ATP [cytosol] + H2O [cytosol] + Thiamin [extracellular space] => ADP [cytosol] + H+ [cytosol] + Phosphate [cytosol] + Thiamin [cytosol]
   Genes: k141_112_7
   MetaNetX MNXR138862

107. Urate permease
   H+ [extracellular space] + Urate [extracellular space] => H+ [cytosol] + Urate [cytosol]
   Genes: k141_53_121 or k141_7_26
   MetaNetX MNXR105146

108. Uracil transport in via proton symport
   H+ [extracellular space] + Uracil [extracellular space] => H+ [cytosol] + Uracil [cytosol]
   Genes: k141_53_121 or k141_7_26
   Rhea 29239, 29240; MetaNetX MNXR105148

109. L-valine transport via ABC system
   ATP [cytosol] + H2O [cytosol] + L-Valine [extracellular space] => ADP [cytosol] + H+ [cytosol] + Phosphate [cytosol] + L-Valine [cytosol]
   Genes: k141_22_14 or k141_47_6 or k141_54_138 or k141_67_61
   Rhea 29803, 29804; MetaNetX MNXR105187

110. Xanthine transport in via proton symport
   H+ [extracellular space] + Xanthine [extracellular space] => H+ [cytosol] + Xanthine [cytosol]
   Genes: k141_53_121 or k141_7_26
   Rhea 29663, 29664; MetaNetX MNXR105227

111. Xylotriose ABC transport
   ATP [cytosol] + H2O [cytosol] + Xylotriose [extracellular space] => ADP [cytosol] + H+ [cytosol] + Phosphate [cytosol] + Xylotriose [cytosol]
   Genes: k141_57_30
   MetaNetX MNXR105250

112. Oligo-xylan ABC transport
   ATP [cytosol] + H2O [cytosol] + Xylan (4 backbone units, 1 glcur side chain) [extracellular space] => ADP [cytosol] + H+ [cytosol] + Phosphate [cytosol] + Xylan (4 backbone units, 1 glcur side chain) [cytosol]
   Genes: k141_57_30
   MetaNetX MNXR105251

113. Xylobiose ABC transport
   ATP [cytosol] + H2O [cytosol] + Xylobiose [extracellular space] => ADP [cytosol] + H+ [cytosol] + Phosphate [cytosol] + Xylobiose [cytosol]
   Genes: k141_57_30
   MetaNetX MNXR105252

114. D-xylose transport via ABC system
   ATP [cytosol] + H2O [cytosol] + D-Xylose [extracellular space] => ADP [cytosol] + H+ [cytosol] + Phosphate [cytosol] + D-Xylose [cytosol]
   Genes: k141_50_27 or k141_57_30
   Rhea 29899, 29900; MetaNetX MNXR105268

115. D-xylose transport in via proton symport
   H+ [extracellular space] + D-Xylose [extracellular space] => H+ [cytosol] + D-Xylose [cytosol]
   Genes: k141_67_94 or k141_86_66
   Rhea 28959, 28960; MetaNetX MNXR105271

116. Zinc transport via ABC system, EC 3.6.3.5
   ATP [cytosol] + H2O [cytosol] + Zinc [extracellular space] => ADP [cytosol] + H+ [cytosol] + Phosphate [cytosol] + Zinc [cytosol]
   Genes: k141_30_20 or k141_59_3 or k141_67_72 or k141_86_142 or (k141_30_20 and k141_38_131)
   Rhea 29795, 29796; MetaNetX MNXR105281

117. Facilitated diffusion
   Folate [extracellular space] => Folate [cytosol]
   Genes: k141_10_21
   MetaNetX MNXR105408

118. Acetoin transport via ABC system
   R Acetoin [extracellular space] + ATP [cytosol] + H2O [cytosol] => R Acetoin [cytosol] + ADP [cytosol] + H+ [cytosol] + Phosphate [cytosol]
   Genes: k141_100_24 or (k141_10_21 and k141_53_113)
   MetaNetX MNXR95424

119. Acetoin efflux  via ABC system
   R Acetoin [cytosol] + ATP [cytosol] + H2O [cytosol] => R Acetoin [extracellular space] + ADP [cytosol] + H+ [cytosol] + Phosphate [cytosol]
   Genes: k141_10_21 and k141_53_113
   MetaNetX MNXR95425

120. Cobalt (Co+2) transport via diffusion (extracellular to cytoplasm)
   Co2+ [cytosol] <=> Co2+ [extracellular space]
   Genes: k141_121_2 or k141_21_19
   Rhea 28578, 28579; MetaNetX MNXR96821

121. Cobalt transport via ABC system
   ATP [cytosol] + Co2+ [extracellular space] + H2O [cytosol] => ADP [cytosol] + Co2+ [cytosol] + H+ [cytosol] + Phosphate [cytosol]
   Genes: k141_22_14 or k141_74_86 or k141_86_142 or k141_99_15
   Rhea 32779, 32780; MetaNetX MNXR96862

122. Copper transport via ABC system, EC 3.6.3.4
   ATP [cytosol] + Copper [extracellular space] + H2O [cytosol] => ADP [cytosol] + Copper [cytosol] + H+ [cytosol] + Phosphate [cytosol]
   Genes: k141_74_139
   Rhea 10376, 10377; MetaNetX MNXR96952

123. Copper export via ATPase, EC 3.6.3.4
   ATP [cytosol] + Copper [cytosol] + H2O [cytosol] => ADP [cytosol] + Copper [extracellular space] + H+ [cytosol] + Phosphate [cytosol]
   Genes: k141_74_139
   Rhea 10376, 10377; MetaNetX MNXR96950

124. LACLt2
   L-Lactate [extracellular space] <=> L-Lactate [cytosol]
   Genes: k141_57_57

125. Malate HNa lactate antiporter
   2 H+ [extracellular space] + L-Lactate [cytosol] + L-Malate [extracellular space] + Sodium [cytosol] => 2 H+ [cytosol] + L-Lactate [extracellular space] + L-Malate [cytosol] + Sodium [extracellular space]
   Genes: k141_72_107
   MetaNetX MNXR101369

126. D-methionine transport via ABC system
   ATP [cytosol] + H2O [cytosol] + D-Methionine [extracellular space] => ADP [cytosol] + H+ [cytosol] + D-Methionine [cytosol] + Phosphate [cytosol]
   Genes: k141_100_24 or k141_121_11 or k141_19_7 or k141_57_135 or (k141_19_6 and k141_67_61)
   Rhea 29767, 29768; MetaNetX MNXR101472

127. Methionine antiporter
   H+ [extracellular space] + D-Methionine [cytosol] => H+ [cytosol] + D-Methionine [extracellular space]
   Genes: k141_43_18

128. Magnesium transport via ABC system, EC 3.6.3.2
   ATP [cytosol] + H2O [cytosol] + Magnesium [extracellular space] => ADP [cytosol] + H+ [cytosol] + Magnesium [cytosol] + Phosphate [cytosol]
   Genes: k141_121_2 or k141_54_52
   Rhea 10260, 10261; MetaNetX MNXR101505

129. Magnesium transport in/out via permease (no H+)
   Magnesium [cytosol] <=> Magnesium [extracellular space]
   Genes: k141_121_2 or k141_21_19 or k141_7_38 or k141_90_15
   Rhea 29827, 29828; MetaNetX MNXR101507

130. Manganese transport via ABC system, EC 3.6.3.35
   ATP [cytosol] + H2O [cytosol] + Manganese [extracellular space] => ADP [cytosol] + H+ [cytosol] + Manganese [cytosol] + Phosphate [cytosol]
   Genes: k141_112_7 or k141_30_20 or (k141_30_20 and k141_38_131)
   Rhea 17365, 17366; MetaNetX MNXR101680

131. Mn2t
   2 H+ [extracellular space] + Manganese [cytosol] => 2 H+ [cytosol] + Manganese [extracellular space]
   Genes: k141_82_59

132. Manganese transport in via proton symport
   H+ [extracellular space] + Manganese [extracellular space] => H+ [cytosol] + Manganese [cytosol]
   Genes: k141_82_59
   Rhea 29007, 29008; MetaNetX MNXR101681

133. Molybdate transport via ABC system, EC 3.6.3.29
   ATP [cytosol] + H2O [cytosol] + Molybdate [extracellular space] => ADP [cytosol] + H+ [cytosol] + Molybdate [cytosol] + Phosphate [cytosol]
   Genes: k141_113_21 or k141_29_2
   Rhea 22020, 22021; MetaNetX MNXR101689

134. T06232b, EC 3.6.3.29
   ATP [cytosol] + H2O [cytosol] + Molybdate [cytosol] => ADP [cytosol] + H+ [cytosol] + Molybdate [extracellular space] + Phosphate [cytosol]
   Genes: k141_29_2

135. Nickel transport via ABC system, EC 3.6.3.24
   ATP [cytosol] + H2O [cytosol] + Nickel [extracellular space] => ADP [cytosol] + H+ [cytosol] + Nickel [cytosol] + Phosphate [cytosol]
   Genes: k141_57_135
   Rhea 15557, 15558; MetaNetX MNXR101959

136. Nickel transport in/out via permease(noH+)
   Nickel [cytosol] <=> Nickel [extracellular space]
   Genes: k141_21_19
   Rhea 29831, 29832; MetaNetX MNXR101958

137. D-ribose transport via ABC system, EC 3.6.3.17
   ATP [cytosol] + H2O [cytosol] + D-Ribose [extracellular space] => ADP [cytosol] + H+ [cytosol] + Phosphate [cytosol] + D-Ribose [cytosol]
   Genes: k141_121_11 or k141_50_27
   Rhea 29903, 29904; MetaNetX MNXR104034

138. D ribose transport out via ABC system
   ATP [cytosol] + H2O [cytosol] + D-Ribose [cytosol] => ADP [cytosol] + H+ [cytosol] + Phosphate [cytosol] + D-Ribose [extracellular space]
   Genes: k141_121_11
   Rhea 29903, 29904; MetaNetX MNXR104035

Genes: k141_100_24, k141_10_21, k141_53_113, k141_22_14, k141_47_6, k141_54_138, k141_67_61, k141_86_66, k141_76_7, k141_47_8, k141_95_8, k141_26_26, k141_15_50, k141_59_3, k141_19_7, k141_57_135, k141_47_7, k141_121_2, k141_21_19, k141_74_86, k141_86_142, k141_99_15, k141_47_109, k141_74_139, k141_7_29, k141_103_264, k141_103_265, k141_29_2, k141_98_10, k141_92_8, k141_10_6, k141_30_20, k141_92_9, k141_14_18, k141_57_90, k141_54_436, k141_72_155, k141_123_54, k141_123_51, k141_67_83, k141_67_94, k141_57_43, k141_19_6, k141_19_5, k141_74_33, k141_57_30, k141_112_7, k141_50_3, k141_54_90, k141_75_38, k141_60_1, k141_60_2, k141_75_18, k141_60_3, k141_7_40, k141_57_57, k141_22_28, k141_72_107, k141_121_11, k141_43_18, k141_54_52, k141_7_38, k141_90_15, k141_38_131, k141_82_59, k141_113_21, k141_74_117, k141_74_119, k141_74_120, k141_74_121, k141_105_3, k141_37_7, k141_123_6, k141_70_21, k141_50_8, k141_105_34, k141_24_15, k141_24_16, k141_24_17, k141_24_18, k141_26_13, k141_121_6, k141_10_4, k141_10_5, k141_10_3, k141_50_27, k141_93_67, k141_100_32, k141_53_121, k141_7_26, k141_67_72